Cardiolipin Biosynthesis CL(16:1(9Z)/20:0/20:0/20:5(5Z,8Z,11Z,14Z,17Z)) (SMP0084324, PW085342)

Organism: Caenorhabditis elegans
Category: Metabolic

Summary
Cardiolipin (CL) is an important component of the inner mitochondrial membrane where it constitutes about 20% of the total lipid composition. It is essential for the optimal function of numerous enzymes that are involved in mitochondrial energy metabolism (Wikipedia). Cardiolipin biosynthesis occurs mainly in the mitochondria, but there also exists an alternative synthesis route for CDP-diacylglycerol that takes place in the endoplasmic reticulum. This second route may supplement this pathway. All membrane-localized enzymes are coloured dark green in the image. First, dihydroxyacetone phosphate (or glycerone phosphate) from glycolysis is used by the cytosolic enzyme glycerol-3-phosphate dehydrogenase [NAD(+)] to synthesize sn-glycerol 3-phosphate. Second, the mitochondrial outer membrane enzyme glycerol-3-phosphate acyltransferase esterifies an acyl-group to the sn-1 position of sn-glycerol 3-phosphate to form 1-acyl-sn-glycerol 3-phosphate (lysophosphatidic acid or LPA). Third, the enzyme 1-acyl-sn-glycerol-3-phosphate acyltransferase converts LPA into phosphatidic acid (PA or 1,2-diacyl-sn-glycerol 3-phosphate) by esterifying an acyl-group to the sn-2 position of the glycerol backbone. PA is then transferred to the inner mitochondrial membrane to continue cardiolipin synthesis. Fourth, magnesium-dependent phosphatidate cytidylyltransferase catalyzes the conversion of PA into CDP-diacylglycerol. Fifth, CDP-diacylglycerol--glycerol-3-phosphate 3-phosphatidyltransferase synthesizes phosphatidylglycerophosphate (PGP). Sixth, phosphatidylglycerophosphatase and protein-tyrosine phosphatase dephosphorylates PGP to form phosphatidylglycerol (PG). Last, cardiolipin synthase catalyzes the synthesis of cardiolipin by transferring a phosphatidyl group from a second CDP-diacylglycerol to PG.

Proteins
Probable glycerol-3-phosphate dehydrogenase 2 (gpdh-2, P34517); Probable cardiolipin synthase (CMP-forming) (crls-1, O01916); Uncharacterized protein (F13D11.3, Q19388); CDP-diacylglycerol--glycerol-3-phosphate 3-phosphatidyltransferase (pgs-1, Q9BL79); Phosphatidate cytidylyltransferase (cdgs-1, P53439); Putative 1-acyl-sn-glycerol-3-phosphate acyltransferase acl-1 (acl-1, Q93841); Probable glycerol-3-phosphate acyltransferase, mitochondrial (acl-6, Q22949)

Metabolites
CDP-DG(16:1(9Z)/20:0); CDP-DG(20:0/20:5(5Z,8Z,11Z,14Z,17Z)); CL(16:1(9Z)/20:0/20:0/20:5(5Z,8Z,11Z,14Z,17Z)); Coenzyme A; Cytidine monophosphate; Cytidine triphosphate; Dihydroxyacetone phosphate; Eicosanoyl-CoA; Glycerol 3-phosphate; Hydrogen Ion; LPA(16:1(9Z)/0:0); NAD; NADH; PA(16:1(9Z)/20:0); PG(16:1(9Z)/20:0); PGP(16:1(9Z)/20:0); Palmitoleyl-CoA; Phosphate; Pyrophosphate; Water

Reactions
1. NADH + Dihydroxyacetone phosphate + Hydrogen Ion => NAD + Glycerol 3-phosphate; enzyme: Glycerol-3-phosphate dehydrogenase [NAD(+)], cytoplasmic (gpdh-2)
2. Palmitoleyl-CoA + Glycerol 3-phosphate => Coenzyme A + LPA(16:1(9Z)/0:0); enzyme: Probable glycerol-3-phosphate acyltransferase, mitochondrial (acl-6)
3. Eicosanoyl-CoA + LPA(16:1(9Z)/0:0) => Coenzyme A + PA(16:1(9Z)/20:0); enzyme: Putative 1-acyl-sn-glycerol-3-phosphate acyltransferase acl-1 (acl-1)
4. Transport: PA(16:1(9Z)/20:0) [Mitochondrial Outer Membrane] => PA(16:1(9Z)/20:0) [Mitochondrial Inner Membrane]
5. Cytidine triphosphate + PA(16:1(9Z)/20:0) => CDP-DG(16:1(9Z)/20:0) + Pyrophosphate; enzyme: Phosphatidate cytidylyltransferase (cdgs-1); EC 2.7.7.41
6. CDP-DG(16:1(9Z)/20:0) + Glycerol 3-phosphate => Cytidine monophosphate + PGP(16:1(9Z)/20:0); enzyme: CDP-diacylglycerol--glycerol-3-phosphate 3-phosphatidyltransferase (pgs-1); EC 2.7.8.5
7. Water + PGP(16:1(9Z)/20:0) => Phosphate + PG(16:1(9Z)/20:0); enzyme: Uncharacterized protein (F13D11.3)
8. CDP-DG(20:0/20:5(5Z,8Z,11Z,14Z,17Z)) + PG(16:1(9Z)/20:0) => Cytidine monophosphate + CL(16:1(9Z)/20:0/20:0/20:5(5Z,8Z,11Z,14Z,17Z)); enzyme: Probable cardiolipin synthase (CMP-forming) (crls-1)

Linked pathways
Glycolysis via Dihydroxyacetone phosphate